One subsystem of SRR9205683.asm1 (Gibbons-Lab/2021_microbiome_course_data), a genome-scale metabolic model of an organism or community that the file does not name: 31 reactions and 18 genes.
The model file names no subsystems; reactions are grouped by the subsystem or pathway that their identifiers have in BiGG, VMH, KEGG or MetaCyc, so a group may be only a fragment of its pathway.

- D-Alanyl-D-alanine + H2O -> 2 D-Alanine in the cytosol. D-alanine-D-alanine dipeptidase (EC 3.4.13.22), encoded by k141_62_192.
- L-alanine-L-glutamate + H2O -> L-Alanine + L-Glutamate in the cytosol. L-alanyl-gamma-L-glutamate peptidase (EC 3.4.13.18), encoded by k141_35_43 or k141_86_92.
- H2O + Two disacharide linked murein units, tripeptide crosslinked tetrapeptide (A2pm->D-ala) (middle of chain) -> Two linked disacharide tetrapeptide and tripeptide murein units (uncrosslinked, middle of chain) in the periplasm. Murein D,D-endopeptidase (murein3px4p) (periplasm), encoded by k141_67_87 or k141_73_89 or k141_86_109.
- Two linked disacharide tetrapeptide and tripeptide murein units (uncrosslinked, middle of chain) -> N-Acetyl-D-glucosamine(anhydrous)N-Acetylmuramyl-tripeptide + N-Acetyl-D-glucosamine(anhydrous)N-Acetylmuramyl-tetrapeptide in the periplasm. Murein lytic transglycosylase (murein4p3p) (periplasm), encoded by k141_29_88 or k141_85_103 or k141_86_106.
- N-Acetyl-D-glucosamine(anhydrous)N-Acetylmuramyl-tripeptide + H2O -> L-alanine-D-glutamate-meso-2,6-diaminoheptanedioate + N-Acetyl-D-glucosamine(anhydrous)N-Acetylmuramic acid in the periplasm. N-Acetyl-D-glucosamine(anhydrous)N-Acetylmuramyl-tripeptide amidase (periplasm), encoded by k141_23_150.
- N-Acetyl-D-glucosamine(anhydrous)N-Acetylmuramic acid [periplasm] + H+ [periplasm] -> N-Acetyl-D-glucosamine(anhydrous)N-Acetylmuramic acid [cytosol] + H+ [cytosol]. GlcNAc-anhMurNAc transport in via proton symport (periplasm), encoded by k141_62_257.
- N-Acetyl-D-glucosamine(anhydrous)N-Acetylmuramic acid + H2O -> N-Acetyl-D-glucosamine + 1,6-anhydrous-N-Acetylmuramate in the cytosol. N-Acetyl-D-glucosamine(anhydrous)N-Acetylmuramyl beta -1,4-N-acetylglucosaminidase, encoded by k141_57_192 or k141_70_261 or k141_77_110.
- N-Acetyl-D-glucosamine + ATP -> N-Acetyl-D-glucosamine 6-phosphate + ADP + H+ in the cytosol. N-acetylglucosamine kinase (EC 2.7.1.59), encoded by k141_36_71.
- 1,6-anhydrous-N-Acetylmuramate + ATP + H2O -> N-acetylmuramate 6-phosphate + ADP + H+ in the cytosol. 1,6-anhydrous-N-Acetylmuramate kinase, no gene assigned.
- N-Acetyl-D-glucosamine(anhydrous)N-Acetylmuramyl-tripeptide [periplasm] + H+ [periplasm] -> N-Acetyl-D-glucosamine(anhydrous)N-Acetylmuramyl-tripeptide [cytosol] + H+ [cytosol]. GlcNAc-anhMurNAc tripeptide transport in via proton symport (periplasm), encoded by k141_62_257.
- N-Acetyl-D-glucosamine(anhydrous)N-Acetylmuramyl-tripeptide + H2O -> L-alanine-D-glutamate-meso-2,6-diaminoheptanedioate + N-Acetyl-D-glucosamine(anhydrous)N-Acetylmuramic acid in the cytosol. N-Acetyl-D-glucosamine(anhydrous)N-Acetylmuramyl-tripeptide amidase, encoded by k141_23_150.
- L-alanine-D-glutamate-meso-2,6-diaminoheptanedioate + ATP + UDP-N-acetylmuramate -> ADP + H+ + Phosphate + UDP-N-acetylmuramoyl-L-alanyl-D-gamma-glutamyl-meso-2,6-diaminopimelate in the cytosol. UDP-N-acetylmuramate:L-alanyl-gamma-D-glutamyl-meso-diaminopimelate ligase, encoded by k141_57_13.
- N-Acetyl-D-glucosamine(anhydrous)N-Acetylmuramyl-tripeptide + H2O -> N-Acetyl-D-glucosamine + 1,6-anhydrous-N-Acetylmuramyl-tripeptide in the cytosol. N-Acetyl-D-glucosamine(anhydrous)N-Acetylmuramyl-tripeptide beta -1,4-N-acetylglucosaminidase, encoded by k141_57_192 or k141_70_261 or k141_77_110.
- 1,6-anhydrous-N-Acetylmuramyl-tripeptide + H2O -> L-alanine-D-glutamate-meso-2,6-diaminoheptanedioate + 1,6-anhydrous-N-Acetylmuramate in the cytosol. Anhydrous-N-Acetylmuramyl-tripeptide amidase, encoded by k141_23_150.
- N-Acetyl-D-glucosamine(anhydrous)N-Acetylmuramyl-tetrapeptide + H2O -> L-alanine-D-glutamate-meso-2,6-diaminoheptanedioate-D-alanine + N-Acetyl-D-glucosamine(anhydrous)N-Acetylmuramic acid in the periplasm. N-Acetyl-D-glucosamine(anhydrous)N-Acetylmuramyl-tetrapeptide amidase (periplasm), encoded by k141_23_150.
- L-alanine-D-glutamate-meso-2,6-diaminoheptanedioate-D-alanine + H2O -> L-alanine-D-glutamate-meso-2,6-diaminoheptanedioate + D-Alanine in the periplasm. Tetrapeptide L,D-carboxypeptidase (periplasm), encoded by k141_67_87.
- N-Acetyl-D-glucosamine(anhydrous)N-Acetylmuramyl-tetrapeptide + H2O -> D-Alanine + N-Acetyl-D-glucosamine(anhydrous)N-Acetylmuramyl-tripeptide in the periplasm. N-Acetyl-D-glucosamine(anhydrous)N-Acetylmuramyl-tetrapeptide L,D-carboxypeptidase (periplasmic), encoded by k141_67_87.
- N-Acetyl-D-glucosamine(anhydrous)N-Acetylmuramyl-tetrapeptide [periplasm] + H+ [periplasm] -> N-Acetyl-D-glucosamine(anhydrous)N-Acetylmuramyl-tetrapeptide [cytosol] + H+ [cytosol]. GlcNAc-anhMurNAc tetrapeptide transport in via proton symport (periplasm), encoded by k141_62_257.
- N-Acetyl-D-glucosamine(anhydrous)N-Acetylmuramyl-tetrapeptide + H2O -> L-alanine-D-glutamate-meso-2,6-diaminoheptanedioate-D-alanine + N-Acetyl-D-glucosamine(anhydrous)N-Acetylmuramic acid in the cytosol. N-Acetyl-D-glucosamine(anhydrous)N-Acetylmuramyl-tetrapeptide amidase, encoded by k141_23_150.
- L-alanine-D-glutamate-meso-2,6-diaminoheptanedioate-D-alanine + ATP + UDP-N-acetylmuramate -> ADP + H+ + Phosphate + UDP-N-acetylmuramoyl-L-alanyl-D-gamma-glutamyl-meso-2,6-diaminopimelate-D-alanine in the cytosol. UDP-N-acetylmuramate:L-alanyl-gamma-D-glutamyl-meso-diaminopimelate-D-alanine ligase, encoded by k141_57_13.
- H2O + UDP-N-acetylmuramoyl-L-alanyl-D-gamma-glutamyl-meso-2,6-diaminopimelate-D-alanine -> D-Alanine + UDP-N-acetylmuramoyl-L-alanyl-D-gamma-glutamyl-meso-2,6-diaminopimelate in the cytosol. UDP-N-acetylmuramoyl-L-alanyl-D-gamma-glutamyl-meso-2,6-diaminopimelate-D-alanine L,D-carboxypeptidase, no gene assigned.
- N-Acetyl-D-glucosamine(anhydrous)N-Acetylmuramyl-tetrapeptide + H2O -> N-Acetyl-D-glucosamine + 1,6-anhydrous-N-Acetylmuramyl-tetrapeptide in the cytosol. N-Acetyl-D-glucosamine(anhydrous)N-Acetylmuramyl-tetrapeptide beta -1,4-N-acetylglucosaminidase, encoded by k141_57_192 or k141_70_261 or k141_77_110.
- 1,6-anhydrous-N-Acetylmuramyl-tetrapeptide + H2O -> L-alanine-D-glutamate-meso-2,6-diaminoheptanedioate-D-alanine + 1,6-anhydrous-N-Acetylmuramate in the cytosol. Anhydrous-N-Acetylmuramyl-tetrapeptide amidase, encoded by k141_23_150.
- H2O + Two disacharide linked murein units, pentapeptide crosslinked tetrapeptide (A2pm->D-ala) (middle of chain) -> Two linked disacharide pentapeptide and tetrapeptide murein units (uncrosslinked, middle of chain) in the periplasm. Murein D,D-endopeptidase (murein5px4p) (periplasm), encoded by k141_67_87 or k141_73_89 or k141_86_109.
- H2O + Three disacharide linked murein units (tetrapeptide crosslinked tetrapeptide (A2pm->D-ala) & tetrapeptide corsslinked tetrapeptide (A2pm->D-ala)) (middle of chain) -> Three disacharide linked murein units (tetrapeptide crosslinked tetrapeptide (A2pm->D-ala), one uncrosslinked tetrapaptide) (middle of chain) in the periplasm. Murein D,D-endopeptidase (murein4px4px4p) (periplasm), encoded by k141_67_87 or k141_73_89 or k141_86_109.
- Three disacharide linked murein units (tetrapeptide crosslinked tetrapeptide (A2pm->D-ala), one uncrosslinked tetrapaptide) (middle of chain) -> N-Acetyl-D-glucosamine(anhydrous)N-Acetylmuramyl-tetrapeptide + Two disacharide linked murein units, tetrapeptide corsslinked tetrapeptide (A2pm->D-ala) (middle of chain) in the periplasm. Murein lytic transglycosylase (murein4px4p4p) (periplasm), encoded by k141_29_88 or k141_85_103 or k141_86_106.
- H2O + Two disacharide linked murein units, tetrapeptide corsslinked tetrapeptide (A2pm->D-ala) (middle of chain) -> Two linked disacharide tetrapeptide murein units (uncrosslinked, middle of chain) in the periplasm. Murein D,D-endopeptidase (murein4px4p) (periplasm), encoded by k141_67_87 or k141_73_89 or k141_86_109.
- Two linked disacharide tetrapeptide murein units (uncrosslinked, middle of chain) -> 2 N-Acetyl-D-glucosamine(anhydrous)N-Acetylmuramyl-tetrapeptide in the periplasm. Murein lytic transglycosylase (murein4p4p) (periplasm), encoded by k141_29_88 or k141_85_103 or k141_86_106.
- H2O + Two disacharide linked murein units, tripeptide crosslinked tripeptide (A2pm->A2pm) (middle of chain) -> Two linked disacharide tripeptide murein units (uncrosslinked, middle of chain) in the periplasm. Murein L,D-endopeptidase (murein3px3p) (periplasm), encoded by k141_43_2 or k141_50_15 or k141_86_109.
- Two linked disacharide tripeptide murein units (uncrosslinked, middle of chain) -> 2 N-Acetyl-D-glucosamine(anhydrous)N-Acetylmuramyl-tripeptide in the periplasm. Murein lytic transglycosylase (murein3p3p) (periplasm), encoded by k141_29_88 or k141_85_103 or k141_86_106.
- H2O + Two disacharide linked murein units, pentapeptide corsslinked tripeptide (A2pm->A2pm) (middle of chain) -> Two linked disacharide pentapeptide and tripeptide murein units (uncrosslinked, middle of chain) in the periplasm. Murein L,D-endopeptidase (murein5px3p) (periplasm), encoded by k141_43_2 or k141_50_15 or k141_86_109.

Genes: k141_67_87, k141_36_71, k141_23_150, k141_57_192, k141_70_261, k141_77_110, k141_62_257, k141_62_192, k141_35_43, k141_86_92, k141_73_89, k141_86_109, k141_43_2, k141_50_15, k141_29_88, k141_85_103, k141_86_106, k141_57_13

Subsystem: Murein Recycling